Transport, extracellular in Actinobacillus pleuropneumoniae serovar 5b str. L20
Subsystem of KBase model GCF_000015885.1, a genome-scale metabolic model of Actinobacillus pleuropneumoniae serovar 5b str. L20. It holds 3 reactions and 2 genes.
The model file names no subsystems; reactions are grouped by the subsystem or pathway that their identifiers have in BiGG, VMH, KEGG or MetaCyc, so a group may be only a fragment of its pathway.

1. Na+/Proline-L symporter (rxn05221_c0)
   L-Proline [extracellular space] + Na+ [extracellular space] <-> L-Proline [cytosol] + Na+ [cytosol]
   Genes: APL_RS00560

2. L-lactate reversible transport via proton symport (rxn05602_c0)
   H+ [extracellular space] + L-Lactate [extracellular space] <-> H+ [cytosol] + L-Lactate [cytosol]
   Genes: APL_RS02300

3. calcium transport in/out via proton antiporter (rxn05514_c0), EC 2.A.19.-.-
   Ca2+ [extracellular space] + H+ [cytosol] -> Ca2+ [cytosol] + H+ [extracellular space]

Genes: APL_RS00560, APL_RS02300